Propanoate metabolism in Lactiplantibacillus plantarum
Subsystem of Lactobacillus plantarum strain SNU.Lp177 (Tjmoutinho/Lactobacillus), a genome-scale metabolic model of Lactiplantibacillus plantarum. It holds 8 reactions and 13 genes.
The model file names no subsystems; reactions are grouped by the subsystem or pathway that their identifiers have in BiGG, VMH, KEGG or MetaCyc, so a group may be only a fragment of its pathway.

1. (S)-2-Methyl-3-oxopropanoyl-CoA:pyruvate carboxyltransferase (rxn00678_c), EC 2.1.3.1
   Pyruvate + D-methylmalonyl-CoA <=> Oxaloacetate + Propionyl-CoA  (cytosol)
   Genes: 1590_._151_._peg_._1625

2. Malonyl-CoA:pyruvate carboxytransferase (rxn00258_c), EC 2.1.3.1
   Pyruvate + Malonyl-CoA <=> Acetyl-CoA + Oxaloacetate  (cytosol)
   Genes: 1590_._151_._peg_._1625

3. propanoyl-CoA:formate C-propanoyltransferase (rxn04794_c), EC 2.3.1.-, 2.3.1.54
   CoA + 2-Oxobutyrate <=> Formate + Propionyl-CoA  (cytosol)
   Genes: 1590_._151_._peg_._128

4. propanoyl-CoA:phosphate propanoyltransferase (rxn00670_c), EC 2.3.1.-, 2.3.1.222, 2.3.1.8
   Phosphate + Propionyl-CoA <=> CoA + Propionyl phosphate  (cytosol)
   Genes: 1590_._151_._peg_._2682

5. ATP:propanoate phosphotransferase (rxn00985_c), EC 2.7.2.1, 2.7.2.15
   ATP + Propionate <=> ADP + Propionyl phosphate  (cytosol)
   Genes: 1590_._151_._peg_._1141 or 1590_._151_._peg_._1219 or 1590_._151_._peg_._2338

6. 3-oxopropanoate:NADP+ oxidoreductase (CoA-malonylating) (rxn00532_c), EC 1.2.1.-, 1.2.1.18, 1.2.1.75
   NADP + CoA + 3-Oxopropanoate <=> NADPH + H+ + Malonyl-CoA  (cytosol)
   Genes: 1590_._151_._peg_._1536

7. Propane-1,3-diol:NAD+ 1-oxidoreductase (rxn01710_c), EC 1.1.1.1, 1.1.1.202
   NADH + H+ + Propanal <=> NAD + Optal  (cytosol)
   Genes: 1590_._151_._peg_._1855

8. 2-Hydroxybutyrate:NAD+ oxidoreductase (rxn00741_c), EC 1.1.1.27
   NAD + 2-Hydroxybutyrate <=> NADH + H+ + 2-Oxobutyrate  (cytosol)
   Genes: 1590_._151_._peg_._1263 or 1590_._151_._peg_._1514 or 1590_._151_._peg_._2432 or 1590_._151_._peg_._265 or 1590_._151_._peg_._418